Vitamin B2 metabolism in Campylobacter coli 90 3
Subsystem of AGORA2 Campylobacter coli 90 3, a genome-scale metabolic model of Campylobacter coli 90 3, version 2.01. It holds 11 reactions and 11 genes.

- D-ribulose 5-phosphate(2-) => 3,4-dihydroxy-2-butanone 4-phosphate + Formate + H+ in the cytosol. 3,4-Dihydroxy-2-butanone-4-phosphate synthase (EC 4.1.99.12), encoded by 887286.3.798_6.peg.
- 4-(1-D-Ribitylamino)-5-aminouracil + 3,4-dihydroxy-2-butanone 4-phosphate => 6,7-Dimethyl-8-(1-D-ribityl)lumazine + 2 H2O + phosphate in the cytosol. riboflavin synthase (EC 2.5.1.9), encoded by 887286.3.261_8.peg.
- 2 6,7-Dimethyl-8-(1-D-ribityl)lumazine => 4-(1-D-Ribitylamino)-5-aminouracil + Riboflavin in the cytosol. riboflavin synthase (EC 2.5.1.9), encoded by 887286.3.1381_10.peg.
- ATP + Riboflavin => ADP + FMN + H+ in the cytosol. Riboflavin Kinase (EC 2.7.1.26), encoded by 887286.3.781_17_19.peg.
- ATP + FMN + H+ => FAD + Diphosphate in the cytosol. FMN Adenylyltransferase (EC 2.7.7.2), encoded by 887286.3.781_17_19.peg.
- 2,5-Diamino-6-(ribosylamino)-4-(3H)-pyrimidinone 5-phosphate + H2O + H+ => 5-Amino-6-(5-phosphoribosylamino)uracil + Ammonium in the cytosol. diaminohydroxyphosphoribosylaminopryrimidine deaminase (25drapp) (EC 3.5.4.26), encoded by 887286.3."1528_2_5.peg or 887286.3.1674_4".peg.
- 5-Amino-6-(5-phosphoribosylamino)uracil + H+ + NADPH => 5-Amino-6-(5-phosphoribitylamino)uracil + NADP+ in the cytosol. 5-amino-6-(5-phosphoribosylamino)uracil reductase (EC 1.1.1.193), encoded by 887286.3.1528_2_5.peg.
- 5-Amino-6-(5-phosphoribitylamino)uracil + H2O => 4-(1-D-Ribitylamino)-5-aminouracil + phosphate in the cytosol. pyrimidine phosphatase (EC 3.1.3.-), no gene assigned.
- GTP + 3 H2O => 2,5-Diamino-6-hydroxy-4-(5-phosphoribosylamino)-pyrimidine + Formate + 2 H+ + Diphosphate in the cytosol. GTP cyclohydrolase II (EC 3.5.4.25), encoded by 887286.3."1654.peg or 887286.3.798_6".peg.
- 2,5-Diamino-6-hydroxy-4-(5-phosphoribosylamino)-pyrimidine + H2O + H+ => 5-Amino-6-(5-phosphoribosylamino)uracil + Ammonium in the cytosol. diaminohydroxyphosphoribosylaminopyrimidine deaminase (EC 3.5.4.26), encoded by CCO10_RS01780 and CCO10_RS01780.
- ATP + GTP => AMP + Guanosine 3-diphosphate 5-triphosphate + H+ in the cytosol. GTP diphosphokinase (EC 2.7.6.5), encoded by CCO10_RS02820.